Path2Models BMID000000142568: Arginine and proline metabolism
Organism: Bacillus sp. JS
46 reactions and 42 genes.
The model assigns no subsystems; reactions are grouped by the KEGG pathway of their KEGG reaction, so a group may be only a fragment of its pathway. Arrows are two-way because the pipeline did not curate directions.

- H(+) + L-glutamine zwitterion + ADP + phosphate <-> NH4(+) + ATP + L-glutamate in the intracellular. L-Glutamate:ammonia ligase (ADP-forming) (EC 6.3.1.2), encoded by MY9_1900 or MY9_0244 or MY9_1623.
- H2O + NAD(+) + L-glutamate <-> H(+) + NADH(2-) + NH4(+) + 2-oxoglutarate in the intracellular. L-glutamate:NAD+ oxidoreductase (deaminating) (EC 1.4.1.2, 1.4.1.3, 1.4.1.4), encoded by MY9_2306 or MY9_3871 or MY9_1053 or MY9_2014 or MY9_2015 or MY9_2242.
- L-ornithinium(1+) + 2-oxoglutarate <-> L-glutamic 5-semialdehyde zwitterion + L-glutamate in the intracellular. L-Ornithine:2-oxo-acid aminotransferase (EC 2.6.1.13), encoded by MY9_4169.
- H2O + L-glutamic 5-semialdehyde zwitterion + NAD(+) <-> 2 H(+) + NADH(2-) + L-glutamate in the intracellular. L-Glutamate 5-semialdehyde:NAD+ oxidoreductase (EC 1.5.1.12), encoded by MY9_0330 or MY9_3870.
- H2O + L-glutamine zwitterion <-> NH4(+) + L-glutamate in the intracellular. L-Glutamine amidohydrolase (EC 1.4.1.13, 1.4.7.1, 3.5.1.2, 3.5.1.38, 4.3.3.6, 6.3.5.4, 6.3.5.5), encoded by MY9_0244 or MY9_1623 or MY9_1900.
- 2 H2O + (S)-1-pyrroline-5-carboxylate + NAD(+) <-> H(+) + NADH(2-) + L-glutamate in the intracellular. (S)-1-pyrroline-5-carboxylate:NAD+ oxidoreductase (EC 1.5.1.-, 1.5.1.12), encoded by MY9_0330 or MY9_3870.
- 2 H2O + (S)-1-pyrroline-5-carboxylate + NADP(+) <-> H(+) + NADPH + L-glutamate in the intracellular. (S)-1-pyrroline-5-carboxylate:NADP+ oxidoreductase (EC 1.5.1.12), encoded by MY9_0330 or MY9_3870.
- H(+) + CoA + N-acetyl-L-glutamate(2-) <-> acetyl-CoA(4-) + L-glutamate in the intracellular. acetyl-CoA:L-glutamate N-acetyltransferase (EC 2.1.4.1, 2.3.1.1), encoded by MY9_1221.
- H(+) + N-acetylputrescinium + CoA <-> putrescine + acetyl-CoA(4-) in the intracellular. acetyl-CoA:putrescine N-acetyltransferase (EC 2.3.1.57), encoded by MY9_2635.
- H(+) + spermidine(3+) + 5'-S-methyl-5'-thioadenosine <-> putrescine + S-adenosylmethioninaminium in the intracellular. S-adenosylmethioninamine:putrescine 3-aminopropyltransferase (EC 2.5.1.16), encoded by MY9_3836.
- H(+) + S-adenosyl-L-methionine <-> CO(2) + S-adenosylmethioninaminium in the intracellular. S-adenosyl-L-methionine carboxy-lyase [(5-deoxy-5-adenosyl)(3-aminopropyl)methylsulfonium-forming] (EC 4.1.1.50), encoded by MY9_2892.
- H(+) + 5'-S-methyl-5'-thioadenosine + spermine(4+) <-> spermidine(3+) + S-adenosylmethioninaminium in the intracellular. S-adenosylmethioninamine:spermidine 3-aminopropyltransferase (EC 2.5.1.16, 2.5.1.22), encoded by MY9_3836.
- 2 H(+) + urea + H2O <-> CO(2) + 2 NH4(+) in the intracellular. Urea amidohydrolase (EC 3.5.1.5), encoded by MY9_3735 or MY9_3736 or MY9_3737.
- H(+) + NH4(+) + 4-acetamidobutanal + hydrogen peroxide <-> H(+) + N-acetylputrescinium + H2O + dioxygen in the intracellular. N-Acetylputrescine:oxygen oxidoreductase(deaminating)(flavin-containing) (EC 1.4.3.4), encoded by MY9_2059.
- putrescine + acetate <-> N-acetylputrescinium + H2O in the intracellular. N-Acetylputrescine acetylhydrolase (EC 3.5.1.62), encoded by MY9_2635.
- H(+) + dioxygen + NADPH + L-argininium(1+) <-> H(+) + N(omega)-hydroxyarginine + H2O + NADP(+) in the intracellular. L-Arginine,NADPH:oxygen oxidoreductase (N-(omega)-hydroxyarginine-forming) (EC 1.14.13.165, 1.14.13.39), encoded by MY9_0854.
- H(+) + N-acetyl-L-gamma-glutamyl phosphate(3-) + NADPH <-> 2-acetamido-5-oxopentanoate + NADP(+) + phosphate in the intracellular. N-acetyl-L-glutamate-5-semialdehyde:NADP+ 5-oxidoreductase (phosphrylating) (EC 1.2.1.38), encoded by MY9_1220.
- 2 H(+) + (S)-1-pyrroline-5-carboxylate + NADPH <-> L-proline + NADP(+) in the intracellular. L-Proline:NADP+ 5-oxidoreductase (EC 1.5.1.2), encoded by MY9_1415 or MY9_2018 or MY9_2398 or MY9_0329 or MY9_3324.
- H(+) + H(+) + NADPH + 1-pyrroline-3-hydroxy-5-carboxylate <-> NADP(+) + trans-4-hydroxy-L-proline zwitterion in the intracellular. trans-4-Hydroxy-L-proline:NADP+ 5-oxidoreductase (EC 1.5.1.12, 1.5.1.2), encoded by MY9_1415 or MY9_2018 or MY9_2398.
- H(+) + H(+) + NADH(2-) + 1-pyrroline-3-hydroxy-5-carboxylate <-> NAD(+) + trans-4-hydroxy-L-proline zwitterion in the intracellular. trans-4-Hydroxy-L-proline:NAD+ 5-oxidoreductase (EC 1.5.1.12, 1.5.1.2), encoded by MY9_1415 or MY9_2018 or MY9_2398.
- H(+) + FADH2 + 1-pyrroline-3-hydroxy-5-carboxylate <-> trans-4-hydroxy-L-proline zwitterion + FAD in the intracellular. trans-4-Hydroxy-L-proline:(acceptor) oxidoreductase (EC 1.5.-.-, 1.5.1.12, 1.5.99.8), encoded by MY9_1415 or MY9_2018 or MY9_2398.
- H(+) + H(+) + NADH(2-) + (S)-1-pyrroline-5-carboxylate <-> L-proline + NAD(+) in the intracellular. L-Proline:NAD+ 5-oxidoreductase (EC 1.5.1.2, 1.5.99.8), encoded by MY9_1415 or MY9_2018 or MY9_2398 or MY9_0329 or MY9_3324.
- 2 H2O + NAD(+) + 1-pyrroline-3-hydroxy-5-carboxylate <-> H(+) + NADH(2-) + 4-hydroxy-L-glutamate(1-) in the intracellular. L-1-Pyrroline-3-hydroxy-5-carboxylate:NAD+ oxidoreductase (EC 1.5.1.-, 1.5.1.12), encoded by MY9_0330 or MY9_3870.
- 2 H2O + NADP(+) + 1-pyrroline-3-hydroxy-5-carboxylate <-> H(+) + 4-hydroxy-L-glutamate(1-) + NADPH in the intracellular. L-1-Pyrroline-3-hydroxy-5-carboxylate:NADP+ oxidoreductase (EC 1.5.1.12), encoded by MY9_0330 or MY9_3870.
- H2O + L-4-hydroxyglutamate semialdehyde + NAD(+) <-> 2 H(+) + NADH(2-) + 4-hydroxy-L-glutamate(1-) in the intracellular. L-erythro-4-Hydroxyglutamate:NAD+ oxidoreductase (EC 1.5.1.12, 1.5.99.8), encoded by MY9_0330 or MY9_3870 or MY9_0329 or MY9_3324.
- 2-oxoglutarate + 4-hydroxy-L-glutamate(1-) <-> L-glutamate + D-4-hydroxy-2-oxoglutarate in the intracellular. L-erythro-4-hydroxyglutamate:2-oxoglutarate aminotransferase (EC 2.6.1.1, 2.6.1.23), encoded by MY9_1053 or MY9_2242 or MY9_1062.
- 4-hydroxy-L-glutamate(1-) + oxaloacetate <-> D-4-hydroxy-2-oxoglutarate + D-aspartate(1-) in the intracellular. D-Aspartate:2-oxoglutarate aminotransferase (EC 2.6.1.21), encoded by MY9_1062 or MY9_1053 or MY9_2242.
- pyruvate + glyoxylate <-> D-4-hydroxy-2-oxoglutarate in the intracellular. D-4-Hydroxy-2-oxoglutarate glyoxylate-lyase (EC 4.1.1.3, 4.1.2.14, 4.1.3.16), encoded by MY9_2214.
- L-ornithinium(1+) + N-acetyl-L-glutamate(2-) <-> N(2)-acetyl-L-ornithine zwitterion + L-glutamate in the intracellular. N2-Acetyl-L-ornithine:L-glutamate N-acetyltransferase (EC 2.3.1.35), encoded by MY9_1221 or MY9_1679 or MY9_2159.
- H2O + N(2)-acetyl-L-ornithine zwitterion <-> L-ornithinium(1+) + acetate in the intracellular. N2-Acetyl-L-ornithine amidohydrolase (EC 3.5.1.14, 3.5.1.16), encoded by MY9_1679 or MY9_2159 or MY9_1221.
- H(+) + L-citrulline zwitterion + phosphate <-> L-ornithinium(1+) + carbamoyl phosphate(2-) in the intracellular. Carbamoyl-phosphate:L-ornithine carbamoyltransferase (EC 2.1.3.3), encoded by MY9_1226.
- H2O + L-argininium(1+) <-> L-ornithinium(1+) + urea in the intracellular. L-Arginine amidinohydrolase (EC 3.5.3.1), encoded by MY9_4167.
- L-ornithinium(1+) <-> L-proline + NH4(+) in the intracellular. L-ornithine ammonia-lyase (cyclizing; L-proline-forming) (EC 4.3.1.12), encoded by MY9_0677.
- H2O + L-argininium(1+) <-> NH4(+) + L-citrulline zwitterion in the intracellular. L-Arginine iminohydrolase (EC 3.5.3.15, 3.5.3.6), encoded by MY9_0854.
- H(+) + diphosphate(3-) + AMP + (N(omega)-L-arginino)succinate(1-) <-> L-citrulline zwitterion + ATP + L-aspartate(1-) in the intracellular. L-Citrulline:L-aspartate ligase (AMP-forming) (EC 6.3.4.5), encoded by MY9_2943.
- H(+) + 2 H2O + 2 L-citrulline zwitterion + 2 nitric oxide + NADP(+) <-> 2 H(+) + 2 N(omega)-hydroxyarginine + 2 dioxygen + NADPH in the intracellular. N-(omega)-Hydroxyarginine,NADPH:oxygen oxidoreductase (nitric-oxide-forming) (EC 1.14.13.165, 1.14.13.39), encoded by MY9_0854.
- 4 H2O + 2 L-citrulline zwitterion + 2 nitric oxide + 3 NADP(+) <-> H(+) + 4 dioxygen + 3 NADPH + 2 L-argininium(1+) in the intracellular. L-Arginine,NADPH:oxygen oxidoreductase (nitric-oxide-forming) (EC 1.14.13.165, 1.14.13.39), encoded by MY9_0854.
- L-argininium(1+) + fumarate(2-) <-> (N(omega)-L-arginino)succinate(1-) in the intracellular. 2-(Nomega-L-arginino)succinate arginine-lyase (fumarate-forming) (EC 4.3.2.1), encoded by MY9_2942.
- H2O + N-acetyl-L-citrullinate <-> L-citrulline zwitterion + acetate in the intracellular. N-acetyl-L-citrulline amidohydrolase (EC 3.5.1.16, 3.5.1.-), encoded by MY9_1679 or MY9_2159.
- H2O + NADP(+) + L-glutamate <-> H(+) + NH4(+) + 2-oxoglutarate + NADPH in the intracellular. L-Glutamate:NADP+ oxidoreductase (deaminating) (EC 1.4.1.13, 1.4.1.2, 1.4.1.3, 1.4.1.4), encoded by MY9_1053 or MY9_2014 or MY9_2015 or MY9_2242 or MY9_2306 or MY9_3871.
- H(+) + AH2 + (S)-1-pyrroline-5-carboxylate <-> L-proline + an oxidized electron acceptor in the intracellular. L-proline:(acceptor) oxidoreductase (EC 1.5.99.8), encoded by MY9_0329 or MY9_3324 or MY9_1415 or MY9_2018 or MY9_2398.
- H2O + a peptide <-> L-proline + a peptide in the intracellular. R00135 (EC 3.4.11.5), encoded by MY9_0382.
- H2O + agmatinium(2+) <-> urea + putrescine in the intracellular. Agmatine amidinohydrolase (EC 3.5.3.11), encoded by MY9_3835.
- ATP + L-glutamate <-> L-gamma-glutamyl phosphate(2-) + ADP in the intracellular. ATP:L-glutamate 5-phosphotransferase (EC 2.7.2.11), encoded by MY9_1437 or MY9_2017.
- H(+) + L-gamma-glutamyl phosphate(2-) + NADPH <-> L-glutamic 5-semialdehyde zwitterion + NADP(+) + phosphate in the intracellular. L-glutamate-5-semialdehyde:NADP+ 5-oxidoreductase (phosphorylating) (EC 1.2.1.41), encoded by MY9_1438.
- ATP + N-acetyl-L-glutamate(2-) <-> N-acetyl-L-gamma-glutamyl phosphate(3-) + ADP in the intracellular. ATP:N-acetyl-L-glutamate 5-phosphotransferase (EC 2.7.2.8), encoded by MY9_1222.

Genes: MY9_3735, MY9_3736, MY9_3737, MY9_2943, MY9_2942, MY9_2306, MY9_3871, MY9_1053, MY9_2014, MY9_2015, MY9_2242, MY9_1900, MY9_0244, MY9_1623, MY9_0330, MY9_3870, MY9_3836, MY9_2892, MY9_1226, MY9_4167, MY9_1221, MY9_1222, MY9_1220, MY9_1679, MY9_2159, MY9_4169, MY9_1415, MY9_2018, MY9_2398, MY9_0329, MY9_3324, MY9_0382, MY9_1062, MY9_2214, MY9_0854, MY9_3835, MY9_1437, MY9_2017, MY9_1438, MY9_2635, MY9_2059, MY9_0677